Glycerophospholipid metabolism in an organism or community that the file does not name
Subsystem of BC07_57 (blhansen/GEM_method_review), a genome-scale metabolic model of an organism or community that the file does not name. It holds 10 reactions and 22 genes.
The model file names no subsystems; reactions are grouped by the subsystem or pathway that their identifiers have in BiGG, VMH, KEGG or MetaCyc, so a group may be only a fragment of its pathway.

reaction | equation | compartment | EC | gene rule | PMID
choline phosphate phosphatase | choline phosphate(1-) + H2O → choline + phosphate | cytoplasm | 3.1.3.75 | HGNC:16815 | -
Choline O-acetyltransferase | acetyl-CoA(4-) + choline ⇌ acetylcholine + coenzyme A(4-) | cytoplasm | 2.3.1.6 | HGNC:1912 | -
Phosphatidylserine synthase homo sapiens | phosphatidylcholine + L-serine ⇌ choline + phosphatidyl-L-serine(1-) | cytoplasm | - | HGNC:9587 | -
RE3301 | H2O + phosphatidyl-L-serine(1-) ⇌ H+ + phosphatidate(2-) + L-serine | cytoplasm | - | HGNC:9068 | -
Diacylglycerol phosphate kinase (homo sapiens) | ATP(4-) + diglyceride ⇌ ADP(3-) + H+ + phosphatidate(2-) | cytoplasm | - | HGNC:2849 or HGNC:2850 or HGNC:2851 or HGNC:2852 or HGNC:2853 or HGNC:2854 or HGNC:2855 or HGNC:2856 or HGNC:2857 | -
glycerol-3-phosphate dehydrogenase (NAD) | sn-glycerol 3-phosphate(2-) + NAD(1-) ⇌ glycerone phosphate(2-) + H+ + NADH(2-) | cytoplasm | 1.1.1.8, 1.1.1.94 | HGNC:4455 | -
choline phosphatase | H2O + phosphatidylcholine → choline + H+ + phosphatidate(2-) | cytoplasm | - | HGNC:9067 or HGNC:9068 | -
phosphatidylethanolamine N-methyltransferase | 3 S-adenosyl-L-methionine + phosphatidylethanolamine → 3 S-adenosyl-L-homocysteine + 3 H+ + phosphatidylcholine | endoplasmic reticulum | - | HGNC:8830 | -
phosphatidylinositol 4-phosphate 5-kinase | ATP(4-) + 4 H+ + 1-phosphatidyl-1D-myo-inositol 4-phosphate(3-) → ADP(3-) + 1-phosphatidyl-1D-myo-inositol 4,5-bisphosphate | cytoplasm | - | HGNC:23785 or HGNC:23785 or HGNC:8994 or HGNC:8996 or HGNC:8995 or HGNC:23785 | -
Glycerol:NADP+ oxidoreductase Glycerolipid metabolism EC:1.1.1.2 EC:1.1.1.72 | glycerol + NADP(3-) ⇌ D-glyceraldehyde + H+ + NADPH(4-) | cytoplasm | - | HGNC:380 or HGNC:381 | -

Genes: HGNC:1912, HGNC:16815, HGNC:2849, HGNC:2850, HGNC:2851, HGNC:2852, HGNC:2853, HGNC:2854, HGNC:2855, HGNC:2856, HGNC:2857, HGNC:4455, HGNC:9067, HGNC:9068, HGNC:8830, HGNC:23785, HGNC:8994, HGNC:8996, HGNC:8995, HGNC:9587, HGNC:380, HGNC:381